Glutamate metabolism in Streptococcus mutans TCI 51
Subsystem of AGORA2 Streptococcus mutans TCI 51, a genome-scale metabolic model of Streptococcus mutans TCI 51, version 2.01. It holds 6 reactions and 11 genes.

1. D-Glutamate hydro-lyase (cyclizing) (GLUHL)
   D-Glutamate ⇌ 5-Oxo-D-proline + H2O  (cytosol)
   Genes: K55_RS0103510 or pheA

2. glutamate racemase (GLUR), EC 5.1.1.3
   D-Glutamate ⇌ L-glutamate  (cytosol)
   Genes: (WP_002262556.1 or K55_RS0107750) or I6L88_RS05240
   MetaNetX MNXR31606

3. ATP:L-glutamate 1-phosphotransferase (G1PT)
   ATP + L-glutamate + H+ ⇌ ADP + L-Glutamyl 1-phosphate  (cytosol)
   Genes: K55_RS0101585 or WP_002262488.1

4. Glutamine Synthetase (GLNS), EC 6.3.1.2
   ATP + L-glutamate + Ammonium → ADP + L-glutamine + H+ + phosphate  (cytosol)
   Genes: K55_RS0101600
   Rhea 16172; KEGG R00253; MetaNetX MNXR100024

5. L-Glutamate:NADP+ oxidoreductase (transaminating) (GLUOX), EC 1.4.1.13
   2 L-glutamate + NADP+ ⇌ 2-Oxoglutarate + L-glutamine + H+ + NADPH  (cytosol)
   Genes: unknown gene and (K55_RS0101605 or K55_RS0101610)
   MetaNetX MNXR31609

6. glutamate dehydrogenase (NADP) (GLUDy), EC 1.4.1.4
   L-glutamate + H2O + NADP+ ⇌ 2-Oxoglutarate + H+ + NADPH + Ammonium  (cytosol)
   Genes: K55_RS0104065
   MetaNetX MNXR82980